iMJC1_nov23 (hanepira/GSMM_iMJC1), a genome-scale metabolic model of Methylocystis parvus: subsystems with one or two reactions
The model file names no subsystems; reactions are grouped by the subsystem or pathway that their identifiers have in BiGG, VMH, KEGG or MetaCyc, so a group may be only a fragment of its pathway.

1. (S)-3-Hydroxybutanoyl-CoA:NADP+ oxidoreductase, EC 1.1.1.157
   NADP + (S)-3-Hydroxybutyryl-CoA <-> NADPH + H+ + Acetoacetyl-CoA  (cytosol_0)
   Genes: OGR47_18655
2. 4-oxalocrotonate tautomerase, EC 5.3.2.-, 5.3.2.6
   2-Hydroxymuconate -> 4-Oxalocrotonate  (cytosol_0)
Subsystem: Benzoate degradation

1. trans-2-Methyl-5-isopropylhexa-2,5-dienal dehydrogenase, EC 1.2.1.-
   H2O + NAD + trans-2-Methyl-5-isopropylhexa-2,5-dienal <-> NADH + 2 H+ + trans-2-Methyl-5-isopropylhexa-2,5-dienoic acid  (cytosol_0)
   Genes: OGR47_08895
2. cis-2-Methyl-5-isopropylhexa-2,5-dienal dehydrogenase, EC 1.2.1.-
   H2O + NAD + cis-2-Methyl-5-isopropylhexa-2,5-dienal <-> NADH + 2 H+ + cis-2-Methyl-5-isopropylhexa-2,5-dienoic acid  (cytosol_0)
   Genes: OGR47_08895
Subsystem: Limonene and pinene degradation

1. cyclohexane 1 2 dione acylhydrolase decyclizing, EC 3.7.1.11
   H+ + 6-Oxohexanoate <-> H2O + Cyclohexan-1,2-dione  (cytosol_0)
   Genes: OGR47_15610
2. Cyclohexylamine:oxygen oxidoreductase (deaminating), EC 1.4.3.12
   H2O + O2 + Cyclohexanamine <-> NH3 + H2O2 + Cyclohexanone  (cytosol_0)
   Genes: OGR47_08645
Subsystem: Caprolactam degradation

1. Guanosine aminohydrolase, EC 3.5.4.15
   H2O + H+ + Guanosine <-> NH3 + Xanthosine  (cytosol_0)
   Genes: OGR47_09085
Subsystem: superpathway of purines degradation in plants

1. sn glycerol 3 phosphate ubiquinone 8 oxidoreductase, EC 1.1.5.3, 1.1.99.5
   Glycerol-3-phosphate + Ubiquinone-8 -> Glycerone-phosphate + Ubiquinol-8  (cytosol_0)
   Genes: OGR47_12520
2. anaerobic glycerol 3 phosphate dehydrogenase, EC 1.1.5.3, 1.1.99.5
   Glycerol-3-phosphate + 2-Demethylmenaquinone 8 -> Glycerone-phosphate + 2-Demethylmenaquinol 8  (cytosol_0)
Subsystem: glycerol-3-phosphate to cytochrome bo oxidase electron transfer

1. diphosphate phosphohydrolase, EC 3.6.1.1
   H2O + PPi -> 2 Phosphate + H+  (cytosol_0)
   Genes: OGR47_01125
Subsystem: (aminomethyl)phosphonate degradation

1. cis 2 Chloro 4 carboxymethylenebut 2 en 1 4 olide cis trans isomerase, EC 5.2.1.10
   cis-2-Chlorodienelactone <-> trans-2-Chlorodienelactone  (cytosol_0)
   Genes: OGR47_15625
Subsystem: Chlorocyclohexane and chlorobenzene degradation

1. CTP:ethanolamine-phosphate cytidylyltransferase, EC 2.7.7.14
   CTP + Ciliatine <-> PPi + H+ + CMPciliatine  (cytosol_0)
   Genes: OGR47_05895
Subsystem: Phosphonate and phosphinate metabolism

1. Fe2 plus NAD plus oxidoreductase, EC 1.16.1.7
   NAD + H+ + 2 Fe2+ <-> NADH + 2 fe3  (cytosol_0)
Subsystem: iron reduction and absorption

1. N D 1 carboxyethyl beta alanine NAD plus oxidoreductase beta alanine forming, EC 1.5.1.26
   H2O + NAD + beta-Alanopine <-> NADH + Pyruvate + H+ + beta-Alanine  (cytosol_0)
Subsystem: pyruvate fermentation to opines

1. 3S citryl CoA oxaloacetate lyase acetyl CoA forming, EC 4.1.3.34
   (3S)-Citryl-CoA <-> Acetyl-CoA + Oxaloacetate + H+  (cytosol_0)
   Genes: OGR47_11720 or OGR47_11720
2. Succinate:(acceptor) oxidoreductase, EC 1.3.99.1
   Fumarate + FADH2 <-> FAD + Succinate + H+  (cytosol_0)
   Genes: OGR47_08870
Subsystem: Carbon fixation pathways in prokaryotes

1. L-Citrulline N5-carbamoyldihydrolase, EC 3.5.1.20
   H2O + 2 H+ + Citrulline <-> CO2 + NH3 + Ornithine  (cytosol_0)
   Genes: OGR47_02110
Subsystem: L-proline biosynthesis II (from arginine)

1. rxn07312, EC 2.1.1.41
   S-Adenosyl-L-methionine + Cycloartenol <-> S-Adenosyl-homocysteine + H+ + 24-Methylenecycloartanol  (cytosol_0)
2. S-Adenosyl-L-methionine:zymosterol C-methyltransferase, EC 2.1.1.41
   S-Adenosyl-L-methionine + Zymosterol <-> S-Adenosyl-homocysteine + H+ + Fecosterol  (cytosol_0)
   Genes: OGR47_06525
Subsystem: Steroid biosynthesis

1. Acylneuraminyl hydrolase, EC 3.2.1.18
   Neu5Ac + Cerebroside <-> H2O + GM4  (cytosol_0)
2. UDPglucose:N-acylsphingosine D-glucosyltransferase, EC 2.4.1.80
   UDP-glucose + Ceramide <-> UDP + Glucocerebroside  (cytosol_0)
Subsystem: Sphingolipid metabolism

1. rxn03762, EC 2.5.1.66
   L-Arginine + Glyceraldehyde3-phosphate <-> Phosphate + H+ + L-N2-(2-Carboxyethyl)arginine  (cytosol_0)
   Genes: OGR47_02030
Subsystem: Clavulanic acid biosynthesis

1. (S)-3-Hydroxybutanoyl-CoA:NADP+ oxidoreductase, EC 1.1.1.157, 1.1.1.36
   NADP + 3-Hydroxybutanoyl-CoA <-> NADPH + 2 H+ + Acetoacetyl-CoA  (cytosol_0)
   Genes: OGR47_18655
Subsystem: acetyl-CoA fermentation to butanoate II

1. rxn07261, EC 2.7.8.1
   CMP + 2 H+ + Plasmenylethanolamine <-> CDPethanolamine + 1-Alkenyl-2-acylglycerol  (cytosol_0)
   Genes: OGR47_13205
2. CDPethanolamine 1 alkyl 2 acylglycerol ethanolaminephosphotransferase, EC 2.7.8.1
   CDPethanolamine + 1-Alkyl-2-acylglycerol <-> CMP + 2 H+ + 1-Alkyl-2-acylglycerophosphoethanolamine  (cytosol_0)
   Genes: OGR47_13205
Subsystem: Ether lipid metabolism

1. S Adenosyl L methionine 16 methoxy 2 3 dihydro 3 hydroxytabersonine N methyltransferase, EC 2.1.1.99
   S-Adenosyl-L-methionine + 16-Methoxy-2,3-dihydro-3-hydroxytabersonine <-> S-Adenosyl-homocysteine + H+ + Deacetoxyvindoline  (cytosol_0)
   Genes: OGR47_16685
Subsystem: Indole alkaloid biosynthesis

1. ornithine racemase, EC 5.1.1.10, 5.1.1.12, 5.1.1.9
   Ornithine <-> D-Ornithine  (cytosol_0)
   Genes: OGR47_02930
2. arginine racemase, EC 5.1.1.9
   L-Arginine <-> D-Arginine  (cytosol_0)
   Genes: OGR47_02930
Subsystem: D-Arginine and D-ornithine metabolism

1. Superoxide:superoxide oxidoreductase, EC 1.15.1.1
   2 H+ + 2 O2- -> O2 + H2O2  (cytosol_0)
   Genes: OGR47_08325
Subsystem: superoxide radicals degradation

1. GTP 7,8-8,9-dihydrolase, EC 3.5.4.16
   H2O + GTP -> Formate + H+ + 7,8-Dihydroneopterin 3'-triphosphate  (cytosol_0)
   Genes: OGR47_09080 or OGR47_02195 or OGR47_09080 or OGR47_02195
2. 1,4-dihydroxy-2-naphthoate octaprenyltransferase, EC 2.5.1.74
   1-4-Dihydroxy-2-naphthoate + Farnesylfarnesylgeraniol -> CO2 + PPi + 2-Demethylmenaquinol 8  (cytosol_0)
Subsystem: superpathway of chorismate metabolism

1. Farnesyl diphosphate Isopentenyl diphosphate farnesyl cistransferase, EC 2.5.1.-
   Isopentenyldiphosphate + Farnesyldiphosphate -> PPi + H+ + trans,trans,cis-Geranylgeranyl diphosphate  (cytosol_0)
   Genes: OGR47_12745
Subsystem: rubber biosynthesis

1. dTDP-4-oxo-2,6-dideoxy-D-glucose 3,5-epimerase, EC 5.1.3.-
   dTDP-4-oxo-2,6-dideoxy-D-glucose <-> dTDP-4-oxo-2,6-dideoxy-L-mannose  (cytosol_0)
2. dTDP-4-amino-4,6-dideoxy-D-glucose ammonia-lyase(dTDP-3-oxo-4,6-dideoxy-D-glucose-forming), EC 4.3.1.-
   dTDP-4-amino-4,6-dideoxy-D-glucose <-> NH3 + dTDP-3-oxo-4,6-dideoxy-D-glucose  (cytosol_0)
   Genes: OGR47_00955
Subsystem: Polyketide sugar unit biosynthesis

1. CTP:N-methylethanolamine-phosphate cytidylyltransferase, EC 2.7.7.57
   CTP + N-Methylethanolamine phosphate <-> PPi + CDP-N-methylethanolamine  (cytosol_0)
   Genes: OGR47_09775
Subsystem: superpathway of phospholipid biosynthesis II (plants)

1. F1 ATPase, EC 3.6.3.14, 7.1.2.2
   ADP [cytosol_0] + Phosphate [cytosol_0] + 4 H+ [extracellular_0] <-> H2O [cytosol_0] + ATP [cytosol_0] + 3 H+ [cytosol_0]
   Genes: OGR47_16875 or OGR47_16865 or OGR47_16860 or OGR47_16855 or OGR47_16870
Subsystem: ATP biosynthesis

1. S-adenosyl-L-methionine:uroporphyrinogen-III C-methyltransferase, EC 2.1.1.107
   S-Adenosyl-L-methionine + UroporphyrinogenIII <-> S-Adenosyl-homocysteine + H+ + Precorrin 1  (cytosol_0)
2. S-adenosyl-L-methionine:precorrin-1 C-methyltransferase, EC 2.1.1.107
   S-Adenosyl-L-methionine + Precorrin 1 <-> S-Adenosyl-homocysteine + Precorrin 2  (cytosol_0)
Subsystem: adenosylcobalamin biosynthesis II (aerobic)

1. dihydronicotinamide adenine dinucleotide coenzyme Q reductase, EC 1.6.5.2, 1.6.5.3, 1.6.5.9
   NADH + H+ + Ubiquinone-8 -> NAD + Ubiquinol-8  (cytosol_0)
   Genes: OGR47_09550
2. fumarate reductase complex ie FRD involved in anaerobic respiration repressed in aerobic respiration, EC 1.3.5.1, 1.3.99.1
   Succinate + Ubiquinone-8 -> Fumarate + Ubiquinol-8  (cytosol_0)
   Genes: OGR47_08870
Subsystem: aerobic respiration I (cytochrome c)

1. 3-Ketolactose galactohydrolase, EC 3.2.1.23
   H2O + 3-Ketolactose <-> beta-D-Glucose + 3-Keto-beta-D-galactose  (cytosol_0)
Subsystem: lactose degradation II

1. (3S)-3-Hydroxyacyl-CoA:NAD+ oxidoreductase, EC 1.1.1.35
   NAD + (Hydroxymethylphenyl)succinyl-CoA <-> NADH + H+ + Benzoylsuccinyl-CoA  (cytosol_0)
   Genes: OGR47_02930
Subsystem: Toluene degradation

1. (Z)-phenylacetaldehyde-oxime hydro-lyase, EC 4.99.1.7
   (Z)-Phenylacetaldehyde oxime <-> H2O + Benzyl cyanide  (cytosol_0)
Subsystem: Cyanoamino acid metabolism

1. 2-Isopentenyl-diphosphate:ATP delta2-isopentenyltransferase, EC 2.5.1.-, 2.5.1.112
   ATP + DMAPP <-> PPi + H+ + Isopentenyl-ATP  (cytosol_0)
2. 2-Isopentenyl-diphosphate:ADP delta2-isopentenyltransferase, EC 2.5.1.-, 2.5.1.112
   ADP + DMAPP <-> PPi + H+ + Isopentenyl-ADP  (cytosol_0)
Subsystem: Zeatin biosynthesis

1. 3S citramalyl CoA pyruvate lyase acetyl CoA forming, EC 4.1.3.24, 4.1.3.25
   L-Citramalyl-CoA <-> Pyruvate + Acetyl-CoA + H+  (cytosol_0)
   Genes: OGR47_00410 or OGR47_02520 or OGR47_00410 or OGR47_02520
Subsystem: C5-Branched dibasic acid metabolism

1. acyl coenzyme A ligase, EC 6.2.1.3
   ATP + CoA + ocdca -> PPi + AMP + H+ + strcoa  (cytosol_0)
   Genes: OGR47_06430 or OGR47_06430 or OGR47_17375 or OGR47_06430 or OGR47_06430 or OGR47_17375 or OGR47_06430 or OGR47_06430 or OGR47_17375 or OGR47_06430 or OGR47_06430 or OGR47_17375
2. acyl coenzyme A ligase, EC 6.2.1.3
   ATP + CoA + Myristic acid -> PPi + AMP + H+ + Myristoyl-CoA  (cytosol_0)
   Genes: OGR47_06430 or OGR47_06430 or OGR47_17375 or OGR47_06430 or OGR47_06430 or OGR47_17375 or OGR47_06430 or OGR47_06430 or OGR47_17375 or OGR47_06430 or OGR47_06430 or OGR47_17375
Subsystem: long-chain fatty acid activation

1. rxn04658, EC 1.2.1.-
   NADPH + H+ + N2-Acetyl-L-aminoadipyl-delta-phosphate -> NADP + Phosphate + N2-Acetyl-L-aminoadipate semialdehyde  (cytosol_0)
   Genes: OGR47_08895
Subsystem: L-lysine biosynthesis V

1. 2E 6E farnesyl diphosphate lyase 3E 6E alpha farnesene forming, EC 4.2.3.46
   Farnesyldiphosphate <-> PPi + H+ + alpha-Farnesene  (cytosol_0)
   Genes: OGR47_06130
Subsystem: Sesquiterpenoid and triterpenoid biosynthesis

1. biuret amidohydrolase, EC 3.5.1.84
   H2O + Biuret <-> NH3 + Allophanate  (cytosol_0)
2. rxn04779, EC 3.5.4.-
   H2O + H+ + Cyromazine <-> NH3 + N-Cyclopropylammeline  (cytosol_0)
Subsystem: Atrazine degradation

1. 2 Oxoglutarate dehydrogenase complex, EC 1.2.1.M9, 1.2.4.2, 1.8.1.4
   NAD + CoA + 2-Oxoglutarate <-> NADH + CO2 + Succinyl-CoA  (cytosol_0)
   Genes: OGR47_16230 or OGR47_16230 or OGR47_16235
Subsystem: superpathway of cytosolic glycolysis (plants), pyruvate dehydrogenase and TCA cycle

1. 5 fluorouridine monophosphate diphosphate phospho alpha D ribosyl transferase, EC 2.4.2.10
   PRPP + 5-FU <-> PPi + 5-Fluorouridine monophosphate  (cytosol_0)
   Genes: OGR47_07770
2. 5'-deoxy-5-fluorocytidine aminohydrolase, EC 3.5.4.5
   H2O + H+ + 5'-Deoxy-5-fluorocytidine <-> NH3 + Doxifluridine  (cytosol_0)
   Genes: OGR47_02500
Subsystem: Drug metabolism - other enzymes

1. S dihydroorotate quinone oxidoreductase, EC 1.3.3.1, 1.3.5.2
   S-Dihydroorotate + Ubiquinone-8 -> Orotate + Ubiquinol-8  (cytosol_0)
Subsystem: superpathway of histidine, purine, and pyrimidine biosynthesis

1. 4 hydroxybenzoate carboxy lyase phenol forming, EC 4.1.1.61
   H+ + 4-Hydroxybenzoate <-> CO2 + Phenol  (cytosol_0)
   Genes: OGR47_08095
Subsystem: Aminobenzoate degradation

1. ATP:Sedoheptulose 7-phosphate 1-phosphotransferase, EC 2.7.1.11
   ATP + Sedoheptulose7-phosphate -> ADP + H+ + Sedoheptulose 1,7-bisphosphate  (cytosol_0)
   Genes: OGR47_17040
Subsystem: sedoheptulose bisphosphate bypass

1. 3-mercaptopyruvate:cyanide sulfurtransferase, EC 2.8.1.2
   HCN + Mercaptopyruvate <-> Pyruvate + H+ + Thiocyanate  (cytosol_0)
   Genes: OGR47_16715
Subsystem: L-cysteine degradation III

1. S adenosyl L methionine S adenosyl L methionine 3 amino 3 carboxypropyltransferase, EC 2.5.1.43
   3 S-Adenosyl-L-methionine <-> 4 H+ + 3 5-Methylthioadenosine + Nicotianamine  (cytosol_0)
Subsystem: 2'-deoxymugineic acid phytosiderophore biosynthesis

1. heptosyltransferase I (LPS core synthesis), EC 2.4.-.-
   3 H+ + kdo2-lipid a + ADP-L-glycero-D-manno-heptose -> ADP + heptosyl-kdo2-lipidA  (cytosol_0)
2. heptosyltransferase II (LPS core synthesis), EC 2.-.-.-
   ADP-L-glycero-D-manno-heptose + heptosyl-kdo2-lipidA -> ADP + heptosyl-heptosyl-kdo2-lipidA  (cytosol_0)
Subsystem: Lipid A-core biosynthesis (E. coli K-12)

1. D arabinose 5 phosphate aldose ketose isomerase, EC 5.3.1.13
   D-Ribulose5-phosphate -> D-Arabinose5-phosphate  (cytosol_0)
Subsystem: superpathway of (Kdo)2-lipid A biosynthesis

1. limonene NADPH oxygen oxidoreductase 6 hydroxylating, EC 1.14.13.80, 1.14.14.53
   NADPH + O2 + H+ + (+)-Limonene <-> H2O + NADP + (+)-trans-Carveol  (cytosol_0)
Subsystem: Monoterpenoid biosynthesis

1. Glutathione: 15-HPETE oxidoreductase, EC 1.11.1.9
   2 GSH + 15(S)-HPETE <-> H2O + Oxidized glutathione + 15(S)-HETE  (cytosol_0)
   Genes: OGR47_01785
2. Glutathione: 5-HPETE oxidoreductase, EC 1.11.1.9
   2 GSH + 5(S)-HPETE <-> H2O + Oxidized glutathione + 5-HETE  (cytosol_0)
   Genes: OGR47_01785
Subsystem: Arachidonic acid metabolism

1. nitrile glutathione R transferase, EC 1.14.13.50, 2.5.1.18, 2.7.1.59
   GSH + R-CN <-> H+ + HCN + R-S-Glutathione  (cytosol_0)
   Genes: OGR47_04030
Subsystem: Fluorobenzoate degradation

1. 2'-hydroxy-2,3-dihydrodaidzein:NADP+ 2-oxidoreductase, EC 1.3.1.51
   NADP + 2'-Hydroxydihydrodaidzein <-> NADPH + H+ + 2'-Hydroxydaidzein  (cytosol_0)
   Genes: OGR47_00800
Subsystem: Isoflavonoid biosynthesis

1. CMP N acetylneuraminate alpha N acetylneuraminyl 2 3 beta D galactoside alpha 2 8 N acetylneuraminyltransferase, EC 2.4.99.8
   CMP-N-acetylneuraminate + GM3 <-> CMP + H+ + GD3  (cytosol_0)
   Genes: OGR47_04210
Subsystem: Glycosphingolipid biosynthesis - ganglio series

1. isobutyryl CoA dehydrogenase, EC 1.3.8.-
   FADH2 + Methacrylyl-CoA -> FAD + H+ + Isobutyryl-CoA  (cytosol_0)
   Genes: OGR47_15655
Subsystem: L-valine degradation I

1. UDP N acetyl D mannosamine N acetyl beta D glucosaminyldiphosphoundecaprenol beta 1 4 N acetylmannosaminyltransferase, EC 2.4.1.187
   UDP-N-acetyl-D-mannosamine + Undecaprenyl diphospho N-acetyl-glucosamine <-> UDP + N-Acetyl-beta-D-mannosaminyl-1,4-N-acetyl-D- glucosaminyldiphosphoundecaprenol  (cytosol_0)
   Genes: OGR47_03325
Subsystem: poly(ribitol phosphate) wall teichoic acid biosynthesis I (B. subtilis)

1. FMNH2:NAD+ oxidoreductase, EC 1.5.1.-, 1.5.1.29, 1.5.1.39
   NADH + FMN + 2 H+ -> NAD + FMNH2  (cytosol_0)
Subsystem: Butirosin and neomycin biosynthesis

1. UDP galactose:undecaprenyl-phosphate galactose phosphotransferase, EC 2.7.8.6
   UDP-galactose + Undecaprenylphosphate <-> UMP + alpha-D-Galactosyl-diphosphoundecaprenol  (cytosol_0)
   Genes: OGR47_12550
Subsystem: succinoglycan biosynthesis

1. D-Arabinonate hydro-lyase, EC 4.2.1.5
   D-Arabinonate <-> H2O + 2-Dehydro-3-deoxy-D-xylonate  (cytosol_0)
Subsystem: superpathway of pentose and pentitol degradation